BY (cumbof/muODE): L-methionine degradation I (to L-homocysteine)
Organism: an organism or community that the file does not name
4 reactions and 2 genes.

1. ATP:L-methionine S-adenosyltransferase (rxn00126_c0), EC 2.5.1.6
   H2O + ATP + L-Methionine => PPi + Phosphate + H+ + S-Adenosyl-L-methionine  (cytosol)
   Genes: CM170637_1_1214
   KEGG R00177; MetaNetX MNXR101407

2. S-Adenosyl-L-homocysteine hydrolase (rxn00141_c0), EC 3.13.2.1
   H2O + S-Adenosyl-homocysteine <=> Adenosine + Homocysteine  (cytosol)
   Genes: CM170637_1_1472
   KEGG R00192; MetaNetX MNXR95492

3. Se-Adenosylselenohomocysteine hydrolase (rxn03378_c0), EC 3.13.2.1
   H2O + Se-Adenosylselenohomocysteine <=> Adenosine + Selenohomocysteine  (cytosol)
   Genes: CM170637_1_1472
   KEGG R04936; MetaNetX MNXR109233

4. ATP:L-selenomethione S-adenosyltransferase (rxn03264_c0), EC 2.5.1.6
   H2O + ATP + Selenomethionine => PPi + Phosphate + H+ + Se-Adenosylselenomethionine  (cytosol)
   Genes: CM170637_1_1214
   KEGG R04771; MetaNetX MNXR104321

Genes: CM170637_1_1214, CM170637_1_1472